# Fatty acid metabolism - Hirundo rustica (Barn swallow) (part 2 of 2)
KEGG pathway hrt01212
Organism: Hirundo rustica (Barn swallow) (Eukaryotes > Animals > Birds > Passeriformes)
Derived from the reference map by orthology, which does not show that the pathway is active here.

## beta-Oxidation (module M00087, complete in this genome)
24. 3-Oxohexanoyl-CoA <=> Butanoyl-CoA + Acetyl-CoA. Acetyl-CoA + Butanoyl-CoA <=> CoA + 3-Oxohexanoyl-CoA (R01177, EC 2.3.1.16, 2.3.1.9). Catalysed by acetyl-CoA C-acetyltransferase: ACAT2 (120750007), ACAT1 (120765537); acetyl-CoA acyltransferase 2: ACAA2; acetyl-CoA acyltransferase: HADHB; acetyl-CoA acyltransferase 1: ACAA1.
25. Butanoyl-CoA <=> Crotonoyl-CoA. Butanoyl-CoA + FAD <=> FADH2 + Crotonoyl-CoA (R01175, EC 1.3.3.6, 1.3.8.1, 1.3.8.7). Catalysed by acyl-CoA oxidase: ACOX3, ACOX1; butyryl-CoA dehydrogenase: ACADS; acyl-CoA dehydrogenase: ACADM, 120764782; short-chain 2-methylacyl-CoA dehydrogenase: ACADSB.
26. Crotonoyl-CoA <=> (S)-3-Hydroxybutanoyl-CoA. (S)-3-Hydroxybutanoyl-CoA <=> Crotonoyl-CoA + H2O (R03026, EC 4.2.1.17). Catalysed by enoyl-CoA hydratase: ECHS1; enoyl-CoA hydratase / 3-hydroxyacyl-CoA dehydrogenase / 3,2-trans-enoyl-CoA isomerase: EHHADH; enoyl-CoA hydratase / long-chain 3-hydroxyacyl-CoA dehydrogenase: HADHA.
27. (S)-3-Hydroxybutanoyl-CoA <=> Acetoacetyl-CoA. (S)-3-Hydroxybutanoyl-CoA + NAD+ <=> Acetoacetyl-CoA + NADH + H+ (R01975, EC 1.1.1.35). Catalysed by 3-hydroxyacyl-CoA dehydrogenase: HADH; enoyl-CoA hydratase / 3-hydroxyacyl-CoA dehydrogenase / 3,2-trans-enoyl-CoA isomerase: EHHADH.
28. Acetoacetyl-CoA <=> Acetyl-CoA. 2 Acetyl-CoA <=> CoA + Acetoacetyl-CoA (R00238, EC 2.3.1.16, 2.3.1.9). Catalysed by acetyl-CoA C-acetyltransferase: ACAT2, ACAT1; acetyl-CoA acyltransferase 2: ACAA2; acetyl-CoA acyltransferase: HADHB; acetyl-CoA acyltransferase 1: ACAA1.

## Fatty acid elongation in mitochondria (module M00085, complete in this genome)
1. Acyl-CoA + Acetyl-CoA => 3-Oxoacyl-CoA. Acyl-CoA + Acetyl-CoA <=> CoA + 3-Oxoacyl-CoA (R00391, EC 2.3.1.16). Catalysed by acetyl-CoA acyltransferase 2: ACAA2; acetyl-CoA acyltransferase: HADHB.
2. 3-Oxoacyl-CoA => (3S)-3-Hydroxyacyl-CoA. (3S)-3-Hydroxyacyl-CoA + NAD+ <=> 3-Oxoacyl-CoA + NADH + H+ (R01778, EC 1.1.1.211, 1.1.1.35). Catalysed by 3-hydroxyacyl-CoA dehydrogenase: HADH; enoyl-CoA hydratase / long-chain 3-hydroxyacyl-CoA dehydrogenase: HADHA.
3. (3S)-3-Hydroxyacyl-CoA => trans-2,3-Dehydroacyl-CoA. (3S)-3-Hydroxyacyl-CoA <=> trans-2,3-Dehydroacyl-CoA + H2O (R02685, EC 4.2.1.17). Catalysed by enoyl-CoA hydratase: ECHS1; enoyl-CoA hydratase / long-chain 3-hydroxyacyl-CoA dehydrogenase: HADHA.
4. trans-2,3-Dehydroacyl-CoA => Acyl-CoA. Acyl-CoA + NADP+ <=> trans-2,3-Dehydroacyl-CoA + NADPH + H+ (R07162, EC 1.3.1.38). Catalysed by mitochondrial enoyl-[acyl-carrier protein] reductase / trans-2-enoyl-CoA reductase: MECR.
5. From the substrate of step 1: Butanoyl-CoA + Acetyl-CoA <=> 3-Oxohexanoyl-CoA. Reaction R01177 (ACAT2, ACAT1, ACAA2, HADHB, ACAA1), as in step 24 of module M00087.
6. 3-Oxohexanoyl-CoA <=> (S)-Hydroxyhexanoyl-CoA. Reaction R04748 (HADH, EHHADH, HADHA), as in step 23 of module M00087.
7. (S)-Hydroxyhexanoyl-CoA <=> trans-Hex-2-enoyl-CoA. Reaction R04749 (ECHS1, EHHADH, HADHA), as in step 22 of module M00087.
8. trans-Hex-2-enoyl-CoA => Hexanoyl-CoA. trans-Hex-2-enoyl-CoA + NADPH + H+ <=> Hexanoyl-CoA + NADP+ (R06985, EC 1.3.1.38). Catalysed by mitochondrial enoyl-[acyl-carrier protein] reductase / trans-2-enoyl-CoA reductase: MECR.
9. Hexanoyl-CoA + Acetyl-CoA <=> 3-Oxooctanoyl-CoA. Reaction R04747 (ACAA2, HADHB, ACAA1), as in step 20 of module M00087.
10. 3-Oxooctanoyl-CoA <=> (S)-3-Hydroxyoctanoyl-CoA. Reaction R04745 (HADH, EHHADH, HADHA), as in step 19 of module M00087.
11. (S)-3-Hydroxyoctanoyl-CoA <=> trans-Oct-2-enoyl-CoA. Reaction R04746 (ECHS1, EHHADH, HADHA), as in step 18 of module M00087.
12. trans-Oct-2-enoyl-CoA => Octanoyl-CoA. Octanoyl-CoA + NADP+ <=> trans-Oct-2-enoyl-CoA + NADPH + H+ (R03776, EC 1.3.1.38). Catalysed by mitochondrial enoyl-[acyl-carrier protein] reductase / trans-2-enoyl-CoA reductase: MECR.
13. Octanoyl-CoA + Acetyl-CoA <=> 3-Oxodecanoyl-CoA. Reaction R03778 (ACAA2, HADHB, ACAA1), as in step 16 of module M00087.
14. 3-Oxodecanoyl-CoA <=> (S)-Hydroxydecanoyl-CoA. Reaction R04743 (HADH, EHHADH, HADHA), as in step 15 of module M00087.
15. (S)-Hydroxydecanoyl-CoA <=> trans-Dec-2-enoyl-CoA. Reaction R04744 (ECHS1, EHHADH, HADHA), as in step 14 of module M00087.
16. trans-Dec-2-enoyl-CoA => Decanoyl-CoA. Decanoyl-CoA + NADP+ <=> trans-Dec-2-enoyl-CoA + NADPH + H+ (R04753, EC 1.3.1.38). Catalysed by mitochondrial enoyl-[acyl-carrier protein] reductase / trans-2-enoyl-CoA reductase: MECR.
17. Decanoyl-CoA + Acetyl-CoA <=> 3-Oxododecanoyl-CoA. Reaction R04742 (ACAA2, HADHB, ACAA1), as in step 12 of module M00087.
18. 3-Oxododecanoyl-CoA <=> (S)-3-Hydroxydodecanoyl-CoA. Reaction R04741 (HADH, EHHADH, HADHA), as in step 11 of module M00087.
19. (S)-3-Hydroxydodecanoyl-CoA <=> 2-trans-Dodecenoyl-CoA. Reaction R04170 (ECHS1, EHHADH, HADHA), as in step 10 of module M00087.
20. 2-trans-Dodecenoyl-CoA => Lauroyl-CoA. Lauroyl-CoA + NADP+ <=> 2-trans-Dodecenoyl-CoA + NADPH + H+ (R03856, EC 1.3.1.38). Catalysed by mitochondrial enoyl-[acyl-carrier protein] reductase / trans-2-enoyl-CoA reductase: MECR.
21. Lauroyl-CoA + Acetyl-CoA <=> 3-Oxotetradecanoyl-CoA. Reaction R03858 (ACAA2, HADHB, ACAA1), as in step 8 of module M00087.
22. 3-Oxotetradecanoyl-CoA <=> (S)-3-Hydroxytetradecanoyl-CoA. Reaction R04739 (HADH, EHHADH, HADHA), as in step 7 of module M00087.
23. (S)-3-Hydroxytetradecanoyl-CoA <=> trans-Tetradec-2-enoyl-CoA. Reaction R04740 (ECHS1, EHHADH, HADHA), as in step 6 of module M00087.
24. trans-Tetradec-2-enoyl-CoA => Tetradecanoyl-CoA. Tetradecanoyl-CoA + NADP+ <=> trans-Tetradec-2-enoyl-CoA + NADPH + H+ (R03989, EC 1.3.1.38). Catalysed by mitochondrial enoyl-[acyl-carrier protein] reductase / trans-2-enoyl-CoA reductase: MECR.
25. Tetradecanoyl-CoA + Acetyl-CoA <=> 3-Oxopalmitoyl-CoA. Reaction R03991 (ACAA2, HADHB, ACAA1), as in step 4 of module M00087.
26. 3-Oxopalmitoyl-CoA <=> (S)-3-Hydroxyhexadecanoyl-CoA. Reaction R04737 (HADH, EHHADH, HADHA), as in step 3 of module M00087.
27. (S)-3-Hydroxyhexadecanoyl-CoA <=> trans-Hexadec-2-enoyl-CoA. Reaction R04738 (ECHS1, EHHADH, HADHA), as in step 2 of module M00087.
28. trans-Hexadec-2-enoyl-CoA => Palmitoyl-CoA. Palmitoyl-CoA + NADP+ <=> trans-Hexadec-2-enoyl-CoA + NADPH + H+ (R01278, EC 1.3.1.38). Catalysed by mitochondrial enoyl-[acyl-carrier protein] reductase / trans-2-enoyl-CoA reductase: MECR.

## beta-Oxidation, peroxisome, VLCFA (module M00861, complete in this genome)
1. (6Z,9Z,12Z,15Z,18Z,21Z)-Tetracosahexaenoyl-CoA => (2E,6Z,9Z,12Z,15Z,18Z,21Z)-Tetracosaheptaenoyl-CoA. (6Z,9Z,12Z,15Z,18Z,21Z)-Tetracosahexaenoyl-CoA + Oxygen <=> (2E,6Z,9Z,12Z,15Z,18Z,21Z)-Tetracosaheptaenoyl-CoA + Hydrogen peroxide (R07934, EC 1.3.3.6). Catalysed by acyl-CoA oxidase: ACOX3, ACOX1.
2. (2E,6Z,9Z,12Z,15Z,18Z,21Z)-Tetracosaheptaenoyl-CoA => (3R,6Z,9Z,12Z,15Z,18Z,21Z)-3-Hydroxytetracosahexaenoyl-CoA. (3R,6Z,9Z,12Z,15Z,18Z,21Z)-3-Hydroxytetracosahexaenoyl-CoA <=> (2E,6Z,9Z,12Z,15Z,18Z,21Z)-Tetracosaheptaenoyl-CoA + H2O (R07935, EC 4.2.1.119). Catalysed by (3R)-3-hydroxyacyl-CoA dehydrogenase / 3a,7a,12a-trihydroxy-5b-cholest-24-enoyl-CoA hydratase / enoyl-CoA hydratase 2: HSD17B4 (120765544).
3. (3R,6Z,9Z,12Z,15Z,18Z,21Z)-3-Hydroxytetracosahexaenoyl-CoA => (6Z,9Z,12Z,15Z,18Z,21Z)-3-Oxotetracosahexaenoyl-CoA. (3R,6Z,9Z,12Z,15Z,18Z,21Z)-3-Hydroxytetracosahexaenoyl-CoA + NAD+ <=> (6Z,9Z,12Z,15Z,18Z,21Z)-3-Oxotetracosahexaenoyl-CoA + NADH + H+ (R07936, EC 1.1.1.-). Catalysed by (3R)-3-hydroxyacyl-CoA dehydrogenase / 3a,7a,12a-trihydroxy-5b-cholest-24-enoyl-CoA hydratase / enoyl-CoA hydratase 2: HSD17B4.
4. (6Z,9Z,12Z,15Z,18Z,21Z)-3-Oxotetracosahexaenoyl-CoA => (4Z,7Z,10Z,13Z,16Z,19Z)-Docosahexaenoyl-CoA. (4Z,7Z,10Z,13Z,16Z,19Z)-Docosahexaenoyl-CoA + Acetyl-CoA <=> CoA + (6Z,9Z,12Z,15Z,18Z,21Z)-3-Oxotetracosahexaenoyl-CoA (R07937, EC 2.3.1.16, 2.3.1.176). Catalysed by acetyl-CoA acyltransferase 1: ACAA1; sterol carrier protein 2: SCP2 (120756348).
5. New starting compound: (6Z,9Z,12Z,15Z,18Z)-Tetracosapentaenoyl-CoA => (2E,6Z,9Z,12Z,15Z,18Z)-Tetracosahexaenoyl-CoA. (6Z,9Z,12Z,15Z,18Z)-Tetracosapentaenoyl-CoA + Oxygen <=> (2E,6Z,9Z,12Z,15Z,18Z)-Tetracosahexaenoyl-CoA + Hydrogen peroxide (R07950, EC 1.3.3.6). Catalysed by acyl-CoA oxidase: ACOX3, ACOX1.
6. (2E,6Z,9Z,12Z,15Z,18Z)-Tetracosahexaenoyl-CoA => (3R,6Z,9Z,12Z,15Z,18Z)-3-Hydroxytetracosapentaenoyl-CoA. (3R,6Z,9Z,12Z,15Z,18Z)-3-Hydroxytetracosapentaenoyl-CoA <=> (2E,6Z,9Z,12Z,15Z,18Z)-Tetracosahexaenoyl-CoA + H2O (R07951, EC 4.2.1.119). Catalysed by (3R)-3-hydroxyacyl-CoA dehydrogenase / 3a,7a,12a-trihydroxy-5b-cholest-24-enoyl-CoA hydratase / enoyl-CoA hydratase 2: HSD17B4.
7. (3R,6Z,9Z,12Z,15Z,18Z)-3-Hydroxytetracosapentaenoyl-CoA => (6Z,9Z,12Z,15Z,18Z)-3-Oxotetracosapentaenoyl-CoA. (3R,6Z,9Z,12Z,15Z,18Z)-3-Hydroxytetracosapentaenoyl-CoA + NAD+ <=> (6Z,9Z,12Z,15Z,18Z)-3-Oxotetracosapentaenoyl-CoA + NADH + H+ (R07952, EC 1.1.1.-). Catalysed by (3R)-3-hydroxyacyl-CoA dehydrogenase / 3a,7a,12a-trihydroxy-5b-cholest-24-enoyl-CoA hydratase / enoyl-CoA hydratase 2: HSD17B4.
8. (6Z,9Z,12Z,15Z,18Z)-3-Oxotetracosapentaenoyl-CoA => (4Z,7Z,10Z,13Z,16Z)-Docosapentaenoyl-CoA. (4Z,7Z,10Z,13Z,16Z)-Docosapentaenoyl-CoA + Acetyl-CoA <=> CoA + (6Z,9Z,12Z,15Z,18Z)-3-Oxotetracosapentaenoyl-CoA (R07953, EC 2.3.1.16, 2.3.1.176). Catalysed by acetyl-CoA acyltransferase 1: ACAA1; sterol carrier protein 2: SCP2.

## Fatty acid biosynthesis, initiation (module M00082, complete in this genome)
1. Acetyl-CoA => Malonyl-CoA. ATP + Acetyl-CoA + HCO3- <=> ADP + Orthophosphate + Malonyl-CoA (R00742, EC 6.4.1.2). Catalysed by acetyl-CoA carboxylase / biotin carboxylase 1: ACACA (120761290).
2. Malonyl-CoA => Malonyl-[acyl-carrier protein]. Malonyl-CoA + Acyl-carrier protein <=> CoA + Malonyl-[acyl-carrier protein] (R01626, EC 2.3.1.39, 2.3.1.85). Catalysed by [acyl-carrier-protein] S-malonyltransferase: MCAT (120752339); fatty acid synthase, animal type: FASN.
3. From the substrate of step 1: Acetyl-CoA => Acetyl-[acyl-carrier protein]. Acetyl-CoA + Acyl-carrier protein <=> CoA + Acetyl-[acyl-carrier protein] (R01624, EC 2.3.1.85). Catalysed by fatty acid synthase, animal type: FASN.
4. Acetyl-[acyl-carrier protein] + Malonyl-[acyl-carrier protein] => Acetoacetyl-[acp]. Reaction R04355 (FASN, OXSM), as in step 1 of module M00083.

## Further reactions
  Hexadecanoic acid => Palmitoyl-CoA. ATP + Hexadecanoic acid + CoA <=> AMP + Palmitoyl-CoA + Diphosphate (R01280, EC 6.2.1.3). Catalysed by long-chain-fatty-acid---CoA ligase: ACSL1 (120752731), ACSL5 (120755699), ACSL3 (120757037), ACSL6 (120759089), ACSL4 (120762154); long-chain-fatty-acid---CoA ligase: ACSBG1 (120759006), ACSBG2 (120763538).
  Hexadecanoyl-[acp] => Hexadecanoic acid. Hexadecanoyl-[acp] + H2O <=> Acyl-carrier protein + Hexadecanoic acid (R01706, EC 2.3.1.85). Catalysed by fatty acid synthase, animal type: FASN.
  Hexadecanoyl-[acp] => 3-Oxostearoyl-[acp]. Hexadecanoyl-[acp] + Malonyl-[acyl-carrier protein] <=> 3-Oxostearoyl-[acp] + Acyl-carrier protein + CO2 (R07762, EC 2.3.1.179, 2.3.1.199). Catalysed by 3-oxoacyl-[acyl-carrier-protein] synthase II: OXSM; elongation of very long chain fatty acids protein 6: ELOVL6 (120753206), 120756213.
  Palmitoyl-CoA => Hexadecanoic acid. Palmitoyl-CoA + H2O <=> CoA + Hexadecanoic acid (R01274, EC 3.1.2.22). Catalysed by palmitoyl-protein thioesterase: PPT1 (120763064).
  Palmitoyl-CoA => 3-Oxostearoyl-CoA. Malonyl-CoA + Palmitoyl-CoA <=> 3-Oxostearoyl-CoA + CoA + CO2 (R07758, EC 2.3.1.199). Catalysed by elongation of very long chain fatty acids protein 6: ELOVL6, 120756213.
  3-Oxostearoyl-CoA => 3-Hydroxyoctadecanoyl-CoA. 3-Oxostearoyl-CoA + NADPH + H+ <=> 3-Hydroxyoctadecanoyl-CoA + NADP+ (R07759, EC 1.1.1.330). Catalysed by 17beta-estradiol 17-dehydrogenase / very-long-chain 3-oxoacyl-CoA reductase: HSD17B12 (120754401).
  3-Hydroxyoctadecanoyl-CoA => (2E)-Octadecenoyl-CoA. 3-Hydroxyoctadecanoyl-CoA <=> (2E)-Octadecenoyl-CoA + H2O (R07760, EC 4.2.1.134). Catalysed by very-long-chain (3R)-3-hydroxyacyl-CoA dehydratase: HACD1 (120750930), HACD2 (120755072), HACD3 (120758603), HACD4 (120765024).
  (2E)-Octadecenoyl-CoA => Stearoyl-CoA. (2E)-Octadecenoyl-CoA + NADPH + H+ <=> Stearoyl-CoA + NADP+ (R07761, EC 1.3.1.93). Catalysed by very-long-chain enoyl-CoA reductase: TECR (120756279).
  Links Stearoyl-CoA and Oleoyl-CoA. Stearoyl-CoA + 2 Ferrocytochrome b5 + Oxygen + 2 H+ <=> Oleoyl-CoA + 2 Ferricytochrome b5 + 2 H2O (R02222, EC 1.14.19.1). Catalysed by stearoyl-CoA desaturase (Delta-9 desaturase): SCD5 (120753242), SCD (120756027).
  Linoleoyl-CoA => gamma-Linolenoyl-CoA. Linoleoyl-CoA + 2 Ferrocytochrome b5 + Oxygen + 2 H+ <=> gamma-Linolenoyl-CoA + 2 Ferricytochrome b5 + 2 H2O (R03814, EC 1.14.19.3). Catalysed by acyl-CoA 6-desaturase (Delta-6 desaturase): 120753732.
  (9Z,12Z,15Z)-Octadecatrienoyl-CoA => (6Z,9Z,12Z,15Z)-Octadecatetraenoyl-CoA. (9Z,12Z,15Z)-Octadecatrienoyl-CoA + 2 Ferrocytochrome b5 + Oxygen + 2 H+ <=> (6Z,9Z,12Z,15Z)-Octadecatetraenoyl-CoA + 2 Ferricytochrome b5 + 2 H2O (R07933, EC 1.14.19.3). Catalysed by acyl-CoA 6-desaturase (Delta-6 desaturase): 120753732.
  Oleoyl-CoA => (6Z,9Z)-Octadecadienoyl-CoA. Oleoyl-CoA + 2 Ferrocytochrome b5 + Oxygen + 2 H+ <=> (6Z,9Z)-Octadecadienoyl-CoA + 2 Ferricytochrome b5 + 2 H2O (R12167, EC 1.14.19.3). Catalysed by acyl-CoA 6-desaturase (Delta-6 desaturase): 120753732.
  L-Palmitoylcarnitine => Palmitoyl-CoA. Palmitoyl-CoA + L-Carnitine <=> CoA + L-Palmitoylcarnitine (R01923, EC 2.3.1.21). Catalysed by carnitine O-palmitoyltransferase 1, liver isoform: CPT1A (120754019); carnitine O-palmitoyltransferase 2: CPT2 (120756429).
  (9Z,12Z,15Z,18Z,21Z)-Tetracosapentaenoyl-CoA => (6Z,9Z,12Z,15Z,18Z,21Z)-Tetracosahexaenoyl-CoA. (9Z,12Z,15Z,18Z,21Z)-Tetracosapentaenoyl-CoA + 2 Ferrocytochrome b5 + Oxygen + 2 H+ <=> (6Z,9Z,12Z,15Z,18Z,21Z)-Tetracosahexaenoyl-CoA + 2 Ferricytochrome b5 + 2 H2O (R11110, EC 1.14.19.3). Catalysed by acyl-CoA 6-desaturase (Delta-6 desaturase): 120753732.
  (9Z,12Z,15Z,18Z)-Tetracosatetraenoyl-CoA => (6Z,9Z,12Z,15Z,18Z)-Tetracosapentaenoyl-CoA. (9Z,12Z,15Z,18Z)-Tetracosatetraenoyl-CoA + 2 Ferrocytochrome b5 + Oxygen + 2 H+ <=> (6Z,9Z,12Z,15Z,18Z)-Tetracosapentaenoyl-CoA + 2 Ferricytochrome b5 + 2 H2O (R11111, EC 1.14.19.3). Catalysed by acyl-CoA 6-desaturase (Delta-6 desaturase): 120753732.
  Icosenoyl-CoA => (8Z,11Z)-Icosadienoyl-CoA. Icosenoyl-CoA + 2 Ferrocytochrome b5 + Oxygen + 2 H+ <=> (8Z,11Z)-Icosadienoyl-CoA + 2 Ferricytochrome b5 + 2 H2O (R12168, EC 1.14.19.3). Catalysed by acyl-CoA 6-desaturase (Delta-6 desaturase): 120753732.
  (8Z,11Z)-Icosadienoyl-CoA => (5Z,8Z,11Z)-Icosatrienoyl-CoA. (8Z,11Z)-Icosadienoyl-CoA + 2 Ferrocytochrome b5 + Oxygen + 2 H+ <=> (5Z,8Z,11Z)-Icosatrienoyl-CoA + 2 Ferricytochrome b5 + 2 H2O (R12169, EC 1.14.19.44). Catalysed by acyl-CoA (8-3)-desaturase (Delta-5 desaturase): 120753727, 120753733, 120753741.
  (11Z,14Z,17Z)-Icosatrienoyl-CoA => (8Z,11Z,14Z,17Z)-Icosatetraenoyl-CoA. (11Z,14Z,17Z)-Icosatrienoyl-CoA + 2 Ferrocytochrome b5 + Oxygen + 2 H+ <=> (8Z,11Z,14Z,17Z)-Icosatetraenoyl-CoA + 2 Ferricytochrome b5 + 2 H2O (R12170, EC 1.14.19.3). Catalysed by acyl-CoA 6-desaturase (Delta-6 desaturase): 120753732.
  (8Z,11Z,14Z,17Z)-Icosatetraenoyl-CoA => (5Z,8Z,11Z,14Z,17Z)-Icosapentaenoyl-CoA. (8Z,11Z,14Z,17Z)-Icosatetraenoyl-CoA + 2 Ferrocytochrome b5 + Oxygen + 2 H+ <=> (5Z,8Z,11Z,14Z,17Z)-Icosapentaenoyl-CoA + 2 Ferricytochrome b5 + 2 H2O (R11060, EC 1.14.19.44). Catalysed by acyl-CoA (8-3)-desaturase (Delta-5 desaturase): 120753727, 120753733, 120753741.
  (11Z,14Z)-Icosadienoyl-CoA => 8,11,14-Eicosatrienoyl-CoA. (11Z,14Z)-Icosadienoyl-CoA + 2 Ferrocytochrome b5 + Oxygen + 2 H+ <=> 8,11,14-Eicosatrienoyl-CoA + 2 Ferricytochrome b5 + 2 H2O (R12171, EC 1.14.19.3). Catalysed by acyl-CoA 6-desaturase (Delta-6 desaturase): 120753732.
  8,11,14-Eicosatrienoyl-CoA => Arachidonyl-CoA. 8,11,14-Eicosatrienoyl-CoA + 2 Ferrocytochrome b5 + Oxygen + 2 H+ <=> Arachidonyl-CoA + 2 Ferricytochrome b5 + 2 H2O (R11059, EC 1.14.19.44). Catalysed by acyl-CoA (8-3)-desaturase (Delta-5 desaturase): 120753727, 120753733, 120753741.
  Malonate => Malonyl-CoA. ATP + Malonate + CoA <=> AMP + Diphosphate + Malonyl-CoA (R12300, EC 6.2.1.76, 6.2.1.-). Catalysed by malonyl-CoA/methylmalonyl-CoA synthetase: ACSF3 (120757801).

## Other genes on the map
  ELOVL2 (120751963): elongation of very long chain fatty acids protein 2 [K10205; EC 2.3.1.199]
  ELOVL5 (120750739): elongation of very long chain fatty acids protein 5 [K10244; EC 2.3.1.199]
  ELOVL1 (120756570): elongation of very long chain fatty acids protein 1 isoform X1 [K10247; EC 2.3.1.199]
  ELOVL4 (120750927): elongation of very long chain fatty acids protein 4 isoform X1 [K10249; EC 2.3.1.199]
  120752118: elongation of very long chain fatty acids protein 4-like [K10249; EC 2.3.1.199]
  ELOVL7 (120765381): elongation of very long chain fatty acids protein 7 isoform X1 [K10250; EC 2.3.1.199]

## Modules complete in this genome
  beta-Oxidation, acyl-CoA synthesis (M00086)
  Fatty acid elongation in endoplasmic reticulum (M00415)
  Fatty acid biosynthesis, initiation (M00082)
  Fatty acid biosynthesis, elongation (M00083)
  Fatty acid elongation in mitochondria (M00085)
  beta-Oxidation (M00087)
  beta-Oxidation, peroxisome, VLCFA (M00861)
